Fatty acid elongation in Alteromonas australica
Subsystem of KBase model GCF_000730385.1, a genome-scale metabolic model of Alteromonas australica. It holds 18 reactions and 11 genes.
The model file names no subsystems; reactions are grouped by the subsystem or pathway that their identifiers have in BiGG, VMH, KEGG or MetaCyc, so a group may be only a fragment of its pathway.

reaction | equation | compartment | EC | gene rule | PMID
rxn03239_c0: (S)-3-Hydroxyhexadecanoyl-CoA:NAD+ oxidoreductase | NAD + (S)-3-Hydroxyhexadecanoyl-CoA <-> NADH + H+ + 3-Oxopalmitoyl-CoA | cytosol | 1.1.1.211, 1.1.1.35 | EP13_RS08955 and EP13_RS08370 and fadJ [EP13_RS06325] and fadB [EP13_RS02790] | -
rxn02804_c0: myristoyl-CoA:acetylCoA C-myristoyltransferase | Acetyl-CoA + Myristoyl-CoA <-> CoA + 3-Oxopalmitoyl-CoA | cytosol | 2.3.1.155, 2.3.1.16 | EP13_RS08125 or (fadI [EP13_RS06320] and EP13_RS08375 and fadA [EP13_RS02785]) | -
rxn03248_c0: Hexanoyl-CoA:acetyl-CoA C-acyltransferase | Acetyl-CoA + Hexanoyl-CoA <-> CoA + 3-Oxooctanoyl-CoA | cytosol | 2.3.1.16 | EP13_RS08125 or (fadI [EP13_RS06320] and EP13_RS08375 and fadA [EP13_RS02785]) | -
rxn03246_c0: (S)-Hydroxyoctanoyl-CoA:NAD+ oxidoreductase | NAD + (S)-Hydroxyoctanoyl-CoA <-> NADH + H+ + 3-Oxooctanoyl-CoA | cytosol | 1.1.1.211, 1.1.1.35 | EP13_RS08370 and fadJ [EP13_RS06325] and fadB [EP13_RS02790] and EP13_RS08955 | -
rxn03245_c0: (S)-Hydroxydecanoyl-CoA hydro-lyase | (S)-Hydroxydecanoyl-CoA <-> H2O + (2E)-Decenoyl-CoA | cytosol | 4.2.1.17, 4.2.1.74 | EP13_RS06460 and EP13_RS10545 and EP13_RS08370 and EP13_RS11785 and fadB [EP13_RS02790] and fadJ [EP13_RS06325] | -
rxn02911_c0: (S)-3-Hydroxydodecanoyl-CoA hydro-lyase | (S)-3-Hydroxydodecanoyl-CoA <-> H2O + (2E)-Dodecenoyl-CoA | cytosol | 4.2.1.17, 4.2.1.74 | EP13_RS10545 and EP13_RS06460 and EP13_RS08370 and EP13_RS11785 and fadB [EP13_RS02790] and fadJ [EP13_RS06325] | -
rxn06777_c0: (S)-3-Hydroxytetradecanoyl-CoA:NAD+ oxidoreductase | NAD + (S)-3-Hydroxytetradecanoyl-CoA <-> NADH + H+ + 3-Oxotetradecanoyl-CoA | cytosol | 1.1.1.211, 1.1.1.35 | EP13_RS08370 and fadJ [EP13_RS06325] and fadB [EP13_RS02790] and EP13_RS08955 | -
rxn06510_c0: Lauroyl-CoA:acetyl-CoA C-acyltransferase | Acetyl-CoA + Lauroyl-CoA <-> CoA + 3-Oxotetradecanoyl-CoA | cytosol | 2.3.1.16 | EP13_RS08125 or (fadI [EP13_RS06320] and EP13_RS08375 and fadA [EP13_RS02785]) | -
rxn03240_c0: (S)-3-Hydroxyhexadecanoyl-CoA hydro-lyase | (S)-3-Hydroxyhexadecanoyl-CoA <-> H2O + (2E)-Hexadecenoyl-CoA | cytosol | 4.2.1.17, 4.2.1.74 | EP13_RS06460 and EP13_RS10545 and EP13_RS08370 and EP13_RS11785 and fadB [EP13_RS02790] and fadJ [EP13_RS06325] | -
rxn03244_c0: (S)-Hydroxydecanoyl-CoA:NAD+ oxidoreductase | NAD + (S)-Hydroxydecanoyl-CoA <-> NADH + H+ + 3-Oxodecanoyl-CoA | cytosol | 1.1.1.211, 1.1.1.35 | EP13_RS08370 and fadJ [EP13_RS06325] and fadB [EP13_RS02790] and EP13_RS08955 | -
rxn02680_c0: Octanoyl-CoA:acetyl-CoA C-acyltransferase | Acetyl-CoA + Octanoyl-CoA <-> CoA + 3-Oxodecanoyl-CoA | cytosol | 2.3.1.16 | EP13_RS08125 or (fadI [EP13_RS06320] and EP13_RS08375 and fadA [EP13_RS02785]) | -
rxn03247_c0: (S)-Hydroxyoctanoyl-CoA hydro-lyase | (S)-Hydroxyoctanoyl-CoA <-> H2O + (2E)-Octenoyl-CoA | cytosol | 4.2.1.17, 4.2.1.74 | EP13_RS10545 and EP13_RS06460 and EP13_RS08370 and EP13_RS11785 and fadB [EP13_RS02790] and fadJ [EP13_RS06325] | -
rxn03243_c0: Decanoyl-CoA:acetyl-CoA C-acyltransferase | Acetyl-CoA + Decanoyl-CoA <-> CoA + 3-Oxododecanoyl-CoA | cytosol | 2.3.1.16 | EP13_RS08125 or (fadI [EP13_RS06320] and EP13_RS08375 and fadA [EP13_RS02785]) | -
rxn03242_c0: (S)-3-Hydroxydodecanoyl-CoA:NAD+ oxidoreductase | NAD + (S)-3-Hydroxydodecanoyl-CoA <-> NADH + H+ + 3-Oxododecanoyl-CoA | cytosol | 1.1.1.211, 1.1.1.35 | EP13_RS08370 and fadJ [EP13_RS06325] and fadB [EP13_RS02790] and EP13_RS08955 | -
rxn03249_c0: (S)-Hydroxyhexanoyl-CoA:NAD+ oxidoreductase | NAD + (S)-Hydroxyhexanoyl-CoA <-> NADH + H+ + 3-Oxohexanoyl-CoA | cytosol | 1.1.1.211, 1.1.1.35 | EP13_RS08370 and fadJ [EP13_RS06325] and fadB [EP13_RS02790] and EP13_RS08955 | -
rxn00874_c0: butanoyl-CoA:acetyl-CoA C-butanoyltransferase | Acetyl-CoA + Butyryl-CoA <-> CoA + 3-Oxohexanoyl-CoA | cytosol | 2.3.1.16, 2.3.1.9 | EP13_RS08125 or (fadI [EP13_RS06320] and EP13_RS08375 and fadA [EP13_RS02785]) or (fadI [EP13_RS06320] and EP13_RS08375 and fadA [EP13_RS02785]) | -
rxn03241_c0: (S)-3-Hydroxytetradecanoyl-CoA hydro-lyase | (S)-3-Hydroxytetradecanoyl-CoA <-> H2O + (2E)-Tetradecenoyl-CoA | cytosol | 4.2.1.17, 4.2.1.74 | EP13_RS10545 and EP13_RS06460 and EP13_RS08370 and EP13_RS11785 and fadB [EP13_RS02790] and fadJ [EP13_RS06325] | -
rxn03250_c0: (S)-Hydroxyhexanoyl-CoA hydro-lyase | (S)-Hydroxyhexanoyl-CoA -> H2O + (2E)-Hexenoyl-CoA | cytosol | 4.2.1.-, 4.2.1.17, 4.2.1.74 | - | -

Genes: EP13_RS08955, EP13_RS08370, fadJ, fadB, EP13_RS08125, fadI, EP13_RS08375, fadA, EP13_RS06460, EP13_RS10545, EP13_RS11785